One subsystem of Model Exported from COBRA Toolbox (ZenglerLab/Thauera), a genome-scale metabolic model of an organism or community that the file does not name: 15 reactions and 6 genes.

- 2 Undecaprenyl-diphospho-N-acetylmuramoyl-(N-acetylglucosamine)-L-ala-D-glu-meso-2,6-diaminopimeloyl-D-ala-D-ala [unknownCompartment1] -> 2 H+ [unknownCompartment1] + Two linked disacharide pentapeptide murein units (uncrosslinked, middle of chain) [periplasm] + 2 Undecaprenyl diphosphate [unknownCompartment1]. Murein polymerizing transglycosylase, encoded by TMZ1T_RS04065 or TMZ1T_RS17845 or (TMZ1T_RS12790 and TMZ1T_RS04065).
- Two linked disacharide pentapeptide murein units (uncrosslinked, middle of chain) [periplasm] + Undecaprenyl-diphospho-N-acetylmuramoyl-(N-acetylglucosamine)-L-ala-D-glu-meso-2,6-diaminopimeloyl-D-ala-D-ala [unknownCompartment1] -> H+ [unknownCompartment1] + Undecaprenyl diphosphate [unknownCompartment1] + Three linked disacharide pentapeptide murein units (uncrosslinked, middle of chain) [periplasm]. Murein polymerizing transglycosylase 2 (three linked units), encoded by TMZ1T_RS04065 or TMZ1T_RS17845 or (TMZ1T_RS12790 and TMZ1T_RS04065).
- Three linked disacharide pentapeptide murein units (uncrosslinked, middle of chain) -> Three disacharide linked murein units (pentapeptide crosslinked tetrapeptide (A2pm->D-ala) tetrapeptide corsslinked tetrapeptide (A2pm->D-ala)) (middle of chain) + 2 D-Alanine in the periplasm. Murein crosslinking transpeptidase 1A:(A2pm->D-ala) (periplasm), encoded by TMZ1T_RS04065 or TMZ1T_RS01135 or TMZ1T_RS16600.
- H2O + Three disacharide linked murein units (pentapeptide crosslinked tetrapeptide (A2pm->D-ala) tetrapeptide corsslinked tetrapeptide (A2pm->D-ala)) (middle of chain) -> D-Alanine + Three disacharide linked murein units (tetrapeptide crosslinked tetrapeptide (A2pm->D-ala) & tetrapeptide corsslinked tetrapeptide (A2pm->D-ala)) (middle of chain) in the periplasm. Murein D,D-carboxypeptidase (murein5px4px4p) (periplasm) (EC 3.4.16.4), no gene assigned.
- Two linked disacharide pentapeptide murein units (uncrosslinked, middle of chain) -> Two disacharide linked murein units, pentapeptide crosslinked tetrapeptide (A2pm->D-ala) (middle of chain) + D-Alanine in the periplasm. Murein crosslinking transpeptidase 1A:(A2pm->D-ala) (periplasm), encoded by TMZ1T_RS04065 or TMZ1T_RS01135 or TMZ1T_RS16600.
- H2O + Two disacharide linked murein units, pentapeptide crosslinked tetrapeptide (A2pm->D-ala) (middle of chain) -> Two disacharide linked murein units, tetrapeptide corsslinked tetrapeptide (A2pm->D-ala) (middle of chain) + D-Alanine in the periplasm. Murein D,D-carboxypeptidase (murein5px4p) (periplasm) (EC 3.4.16.4), no gene assigned.
- H2O + Two disacharide linked murein units, pentapeptide crosslinked tetrapeptide (A2pm->D-ala) (middle of chain) -> Two disacharide linked murein units, tripeptide crosslinked tetrapeptide (A2pm->D-ala) (middle of chain) + D-Alanyl-D-alanine in the periplasm. Murein L,D-carboxypeptidase (murein5px4p) (periplasm) (EC 3.4.17.13), no gene assigned.
- Two linked disacharide pentapeptide murein units (uncrosslinked, middle of chain) -> D-Alanyl-D-alanine + Two disacharide linked murein units, pentapeptide corsslinked tripeptide (A2pm->A2pm) (middle of chain) in the periplasm. Murein crosslinking transpeptidase 1B:(A2pm->A2pm) (periplasm), encoded by TMZ1T_RS08910.
- H2O + Two disacharide linked murein units, pentapeptide corsslinked tripeptide (A2pm->A2pm) (middle of chain) -> D-Alanyl-D-alanine + Two disacharide linked murein units, tripeptide crosslinked tripeptide (A2pm->A2pm) (middle of chain) in the periplasm. Murein L,D-carboxypeptidase (murein5px3p) (periplasm) (EC 3.4.17.13), no gene assigned.
- Two linked disacharide pentapeptide murein units (uncrosslinked, middle of chain) + H2O -> Two linked disacharide pentapeptide and tetrapeptide murein units (uncrosslinked, middle of chain) + D-Alanine in the periplasm. Murein D,D-carboxypeptidase (murein5p5p) (periplasm) (EC 3.4.16.4), no gene assigned.
- H2O + Two linked disacharide pentapeptide and tetrapeptide murein units (uncrosslinked, middle of chain) -> Two linked disacharide tetrapeptide murein units (uncrosslinked, middle of chain) + D-Alanine in the periplasm. Murein D,D-carboxypeptidase (murein5p4p) (periplasm) (EC 3.4.16.4), no gene assigned.
- H2O + Two linked disacharide tetrapeptide murein units (uncrosslinked, middle of chain) -> D-Alanine + Two linked disacharide tetrapeptide and tripeptide murein units (uncrosslinked, middle of chain) in the periplasm. Murein L,D-carboxypeptidase (murein4p4p) (periplasm) (EC 3.4.17.13), no gene assigned.
- H2O + Two linked disacharide tetrapeptide and tripeptide murein units (uncrosslinked, middle of chain) -> Two linked disacharide tripeptide murein units (uncrosslinked, middle of chain) + D-Alanine in the periplasm. Murein L,D-carboxypeptidase (murein4p3p) (periplasm) (EC 3.4.17.13), no gene assigned.
- Two linked disacharide pentapeptide murein units (uncrosslinked, middle of chain) + H2O -> D-Alanyl-D-alanine + Two linked disacharide pentapeptide and tripeptide murein units (uncrosslinked, middle of chain) in the periplasm. Murein L,D-carboxypeptidase (murein5p5p) (periplasm) (EC 3.4.17.13), no gene assigned.
- H2O + Two linked disacharide pentapeptide and tripeptide murein units (uncrosslinked, middle of chain) -> D-Alanine + Two linked disacharide tetrapeptide and tripeptide murein units (uncrosslinked, middle of chain) in the periplasm. Murein D,D-carboxypeptidase (murein5p3p) (periplasm) (EC 3.4.16.4), no gene assigned.

Genes: TMZ1T_RS04065, TMZ1T_RS17845, TMZ1T_RS12790, TMZ1T_RS01135, TMZ1T_RS16600, TMZ1T_RS08910

Subsystem: Murein Biosynthesis